EMBL GEMs Vibrio fluvialis ATCC 33809: Galactose metabolism
Organism: Vibrio fluvialis ATCC 33809
4 reactions and 1 gene.
The model file names no subsystems; reactions are grouped by the subsystem or pathway that their identifiers have in BiGG, VMH, KEGG or MetaCyc, so a group may be only a fragment of its pathway.

1. 6-phospho-beta-galactosidase
   H2O + Lactose-6-phosphate → D-Glucose + D-Galactose 6-phosphate  (cytosol)
   Genes: AL536_RS26755 [WP_061056080_1]

2. Galactose-6-phosphate isomerase
   D-Galactose 6-phosphate ⇌ D-Tagatose 6-phosphate  (cytosol)

3. Beta-glucuronidase (tryptophanyl)
   H2O + Tryptophanyl-beta-D-glucuronide → D-Glucuronate + H+ + L-Tryptophan  (cytosol)

4. Glucuronosyltransferase (tryptophanyl)
   L-Tryptophan + UDP-D-glucuronate ⇌ UDP + Tryptophanyl-beta-D-glucuronide  (cytosol)